One subsystem of 374_genome (pavan-kumar-s/community_modelling), a genome-scale metabolic model of an organism or community that the file does not name: 53 reactions and 6 genes.

reaction | equation | compartment | EC | gene rule | PMID
L-Leucine:2-oxoglutarate aminotransferase | 2-Oxoglutarate + L-Leucine ⇌ L-Glutamate + 4MOP | cytosol | 2.6.1.6, 2.6.1.42 | NODE_4_113640_112609 | -
L-Valine:2-oxoglutarate aminotransferase | 2-Oxoglutarate + L-Valine ⇌ L-Glutamate + 3-Methyl-2-oxobutanoate | cytosol | 2.6.1.6, 2.6.1.42 | NODE_4_113640_112609 | -
L-Isoleucine:2-oxoglutarate aminotransferase | 2-Oxoglutarate + L-Isoleucine ⇌ L-Glutamate + 3MOP | cytosol | 2.6.1.6, 2.6.1.42 | NODE_4_113640_112609 | -
Butyryl-[acyl-carrier protein]:malonyl-CoA C-acyltransferase(decarboxylating, oxoacyl- and enoyl-reducing) | H+ + NADH + But-2-enoyl-[acyl-carrier protein] → NAD + Butyryl-ACP | cytosol | 1.3.1.9 | NODE_2_443594_442839 or NODE_1_347557_348477 | -
butyryl-[acyl-carrier protein]:malonyl-[acyl-carrier-protein] C-acyltransferase (decarboxylating) | H+ + Butyryl-ACP + Malonyl-acyl-carrierprotein- → CO2 + 3-Oxohexanoyl-[acp] + ACP | cytosol | 2.3.1.179, 2.3.1.41 | NODE_2_443594_442839 or NODE_1_346303_347259 | -
(3R)-3-Hydroxyhexanoyl-[acyl-carrier-protein]:NADP+ oxidoreductase | NADP + D-3-Hydroxyhexanoyl-[acp] ⇌ H+ + NADPH + 3-Oxohexanoyl-[acp] | cytosol | 2.3.1.85, 2.3.1.86 | NODE_2_443594_442839 or NODE_1_349491_350231 | -
Dodecanoyl-[acyl-carrier protein]:malonyl-CoA C-acyltransferase(decarboxylating, oxoacyl- and enoyl-reducing) | H+ + NADH + (2E)-Dodecenoyl-[acp] → NAD + Dodecanoyl-ACP | cytosol | 1.3.1.9 | NODE_2_443594_442839 or NODE_1_347557_348477 | -
dodecanoyl-[acyl-carrier-protein]:malonyl-[acyl-carrier-protein] C-acyltransferase (decarboxylating) | H+ + Dodecanoyl-ACP + Malonyl-acyl-carrierprotein- → CO2 + 3-oxotetradecanoyl-acp + ACP | cytosol | 2.3.1.179, 2.3.1.41 | NODE_2_443594_442839 or NODE_1_346303_347259 | -
(3R)-3-Hydroxytetradecanoyl-[acyl-carrier-protein]:NADP+ oxidoreductase | NADP + HMA ⇌ H+ + NADPH + 3-oxotetradecanoyl-acp | cytosol | 2.3.1.85, 2.3.1.86 | NODE_2_443594_442839 or NODE_1_349491_350231 | -
Dodecanoyl-[acyl-carrier-protein] hydrolase | H2O + Dodecanoyl-ACP → H+ + ACP + ddca | cytosol | 3.1.2.21 | NODE_1_481151_478827 | -
(3R)-3-Hydroxybutanoyl-[acyl-carrier-protein] hydro-lyase | D-3-Hydroxyhexanoyl-[acp] ⇌ H2O + (2E)-Hexenoyl-[acp] | cytosol | 2.3.1.85, 2.3.1.86 | NODE_2_443594_442839 | -
Hexanoyl-[acyl-carrier protein]:malonyl-CoA C-acyltransferase(decarboxylating, oxoacyl- and enoyl-reducing) | H+ + NADH + (2E)-Hexenoyl-[acp] → NAD + Hexanoyl-ACP | cytosol | 1.3.1.9 | NODE_2_443594_442839 or NODE_1_347557_348477 | -
hexanoyl-[acyl-carrier protein]:malonyl-[acyl-carrier-protein] C-acyltransferase (decarboxylating) | H+ + Hexanoyl-ACP + Malonyl-acyl-carrierprotein- → CO2 + 3-oxooctanoyl-acp + ACP | cytosol | 2.3.1.179, 2.3.1.41 | NODE_2_443594_442839 or NODE_1_346303_347259 | -
(3R)-3-Hydroxyoctanoyl-[acyl-carrier-protein]:NADP+ oxidoreductase | NADP + (R)-3-Hydroxyoctanoyl-[acyl-carrier protein] ⇌ H+ + NADPH + 3-oxooctanoyl-acp | cytosol | 2.3.1.85, 2.3.1.86 | NODE_2_443594_442839 or NODE_1_349491_350231 | -
Hexanoyl-[acyl-carrier protein]:oxoacyl- and enoyl-reducing and thioester-hydrolysing) | H+ + NADPH + (2E)-Hexenoyl-[acp] → NADP + Hexanoyl-ACP | cytosol | 2.3.1.86, 2.3.1.85 | NODE_2_443594_442839 | -
(3R)-3-Hydroxypalmitoyl-[acyl-carrier-protein] hydro-lyase | R-3-hydroxypalmitoyl-acyl-carrierprotein- ⇌ H2O + (2E)-Hexadecenoyl-[acp] | cytosol | 2.3.1.85, 2.3.1.86 | NODE_2_443594_442839 | -
Hexadecanoyl-[acyl-carrier protein]:malonyl-CoA C-acyltransferase(decarboxylating, oxoacyl- and enoyl-reducing) | H+ + NADH + (2E)-Hexadecenoyl-[acp] → NAD + hexadecanoyl-acp | cytosol | 1.3.1.9 | NODE_2_443594_442839 or NODE_1_347557_348477 | -
Hexadecanoyl-[acyl-carrier protein:malonyl-CoA C-acyltransferase(decarboxylating, oxoacyl- and enoyl-reducing and thioester-hydrolysing) | H+ + NADPH + (2E)-Hexadecenoyl-[acp] → NADP + hexadecanoyl-acp | cytosol | 2.3.1.86, 2.3.1.85 | NODE_2_443594_442839 | -
trans hexadecenoyl-[acp] reductase | H+ + NADH + (2E)-Hexadecenoyl-[acp] → NAD + Palmitoyl-ACP | cytosol | 1.3.1.9 | NODE_1_347557_348477 | -
(3R)-3-Hydroxybutanoyl-[acyl-carrier-protein] hydro-lyase | (R)-3-Hydroxyoctanoyl-[acyl-carrier protein] → H2O + (2E)-Octenoyl-[acp] | cytosol | 2.3.1.85, 2.3.1.86 | NODE_2_443594_442839 | -
Octanoyl-[acyl-carrier protein]:malonyl-CoA C-acyltransferase(decarboxylating, oxoacyl- and enoyl-reducing) | H+ + NADH + (2E)-Octenoyl-[acp] → NAD + Octanoyl-ACP | cytosol | 1.3.1.9 | NODE_2_443594_442839 or NODE_1_347557_348477 | -
Octanoyl-[acyl-carrier protein]:malonyl-[acyl-carrier-protein] C-acyltransferase (decarboxylating) | H+ + Octanoyl-ACP + Malonyl-acyl-carrierprotein- → CO2 + 3-oxodecanoyl-acp + ACP | cytosol | 2.3.1.179, 2.3.1.41 | NODE_2_443594_442839 or NODE_1_346303_347259 | -
(3R)-3-Hydroxydecanoyl-[acyl-carrier-protein]:NADP+ oxidoreductase | H+ + NADPH + 3-oxodecanoyl-acp → NADP + (R)-3-Hydroxydecanoyl-[acyl-carrier protein] | cytosol | 2.3.1.85, 2.3.1.86 | NODE_2_443594_442839 or NODE_1_349491_350231 | -
(3R)-3-Hydroxybutanoyl-[acyl-carrier-protein] hydro-lyase | (R)-3-Hydroxydecanoyl-[acyl-carrier protein] ⇌ H2O + (2E)-Decenoyl-[acp] | cytosol | 2.3.1.85, 2.3.1.86 | NODE_2_443594_442839 | -
Decanoyl-[acyl-carrier protein]:malonyl-CoA C-acyltransferase(decarboxylating, oxoacyl- and enoyl-reducing) | H+ + NADH + (2E)-Decenoyl-[acp] → NAD + Decanoyl-ACP | cytosol | 1.3.1.9 | NODE_2_443594_442839 or NODE_1_347557_348477 | -
Decanoyl-[acyl-carrier protein]:malonyl-[acyl-carrier-protein] C-acyltransferase (decarboxylating) | H+ + Decanoyl-ACP + Malonyl-acyl-carrierprotein- → CO2 + 3-oxododecanoyl-acp + ACP | cytosol | 2.3.1.179, 2.3.1.41 | NODE_2_443594_442839 or NODE_1_346303_347259 | -
(3R)-3-Hydroxydodecanoyl-[acyl-carrier-protein]:NADP+ oxidoreductase | NADP + D-3-Hydroxydodecanoyl-[acp] ⇌ H+ + NADPH + 3-oxododecanoyl-acp | cytosol | 2.3.1.85, 2.3.1.86 | NODE_2_443594_442839 or NODE_1_349491_350231 | -
fatty-acyl-ACP hydrolase | H2O + Decanoyl-ACP → H+ + ACP + Decanoate | cytosol | 3.1.2.14 | - | -
Decanoyl-[acyl-carrier protein]:malonyl-CoA C-acyltransferase(decarboxylating, oxoacyl- and enoyl-reducing and thioester-hydrolysing) | H+ + NADPH + (2E)-Decenoyl-[acp] → NADP + Decanoyl-ACP | cytosol | 2.3.1.86, 2.3.1.85 | NODE_2_443594_442839 | -
fatty-acyl-ACP hydrolase | H2O + Octanoyl-ACP → H+ + ACP + octanoate | cytosol | 3.1.2.14 | - | -
Octanoyl-[acyl-carrier protein]:malonyl-CoA C-acyltransferase(decarboxylating, oxoacyl- and enoyl-reducing and thioester-hydrolysing) | H+ + NADPH + (2E)-Octenoyl-[acp] → NADP + Octanoyl-ACP | cytosol | 2.3.1.86, 2.3.1.85 | NODE_2_443594_442839 | -
(3R)-3-Hydroxypalmitoyl-[acyl-carrier-protein] hydro-lyase | HMA ⇌ H2O + (2E)-Tetradecenoyl-[acp] | cytosol | 2.3.1.85, 2.3.1.86 | NODE_2_443594_442839 | -
Tetradecanoyl-[acyl-carrier protein]:malonyl-CoA C-acyltransferase(decarboxylating, oxoacyl- and enoyl-reducing) | H+ + NADH + (2E)-Tetradecenoyl-[acp] → NAD + Myristoyl-ACP | cytosol | 1.3.1.9 | NODE_2_443594_442839 or NODE_1_347557_348477 | -
Tetradecanoyl-[acyl-carrier protein]:malonyl-[acyl-carrier-protein] C-acyltransferase (decarboxylating) | H+ + Myristoyl-ACP + Malonyl-acyl-carrierprotein- → CO2 + 3-oxohexadecanoyl-acp + ACP | cytosol | 2.3.1.179, 2.3.1.41 | NODE_2_443594_442839 or NODE_1_346303_347259 | -
(3R)-3-Hydroxypalmitoyl-[acyl-carrier-protein]:NADP+ oxidoreductase | NADP + R-3-hydroxypalmitoyl-acyl-carrierprotein- ⇌ H+ + NADPH + 3-oxohexadecanoyl-acp | cytosol | 2.3.1.85, 2.3.1.86 | NODE_2_443594_442839 or NODE_1_349491_350231 | -
fatty-acyl-ACP hydrolase | H2O + Myristoyl-ACP → H+ + ACP + Myristic acid | cytosol | 3.1.2.14 | - | -
Tetradecanoyl-[acyl-carrier protein]:malonyl-CoA C-acyltransferase(decarboxylating, oxoacyl- and enoyl-reducing and thioester-hydrolysing) | H+ + NADPH + (2E)-Tetradecenoyl-[acp] → NADP + Myristoyl-ACP | cytosol | 2.3.1.86, 2.3.1.85 | NODE_2_443594_442839 | -
(3R)-3-Hydroxybutanoyl-[acyl-carrier protein]:NADP+ oxidoreductase | NADP + (R)-3-Hydroxybutanoyl-[acyl-carrier protein] ⇌ H+ + NADPH + Acetoacetyl-ACP | cytosol | 2.3.1.85, 2.3.1.86 | NODE_2_443594_442839 or NODE_1_349491_350231 | -
Acyl-[acyl-carrier-protein]:malonyl-[acyl-carrier-protein] C-acyltransferase (decarboxylating) | H+ + Malonyl-acyl-carrierprotein- + Acetyl-ACP → CO2 + Acetoacetyl-ACP + ACP | cytosol | 2.3.1.179, 2.3.1.41 | NODE_2_443594_442839 or NODE_1_346303_347259 | -
Dodecanoyl-[acyl-carrier protein]: malonyl-CoA C-acyltransferase(decarboxylating, oxoacyl- and enoyl-reducing and thioester-hydrolysing) | H+ + NADPH + (2E)-Dodecenoyl-[acp] → NADP + Dodecanoyl-ACP | cytosol | 2.3.1.86, 2.3.1.85 | NODE_2_443594_442839 | -
acyl-[acyl-carrier-protein]:NAD+ oxidoreductase | H+ + NADH + trans-2,3-Dehydroacyl-[acyl-carrier protein] → NAD + Acyl-[acyl-carrier protein] | cytosol | 1.3.1.9 | NODE_1_347557_348477 | -
rxn07579 | H+ + NADH + (2E)-Octadecenoyl-[acp] → NAD + Stearoyl-[acyl-carrier protein] | cytosol | 1.3.1.9 | NODE_1_347557_348477 | -
RXN-9548 | H2O + Stearoyl-[acyl-carrier protein] → H+ + ACP + ocdca | cytosol | 3.1.2.14 | - | -
3-oxoacyl-[acyl-carrier-protein] reductase (n-C12:1) | H+ + NADPH + 3-oxo-cis-dodec-5-enoyl-[acyl-carrier protein] ⇌ NADP + (R)-3-hydroxy-cis-dodec-5-enoyl-[acyl-carrier protein] | cytosol | 1.1.1.100 | NODE_1_349491_350231 | -
3-oxoacyl-[acyl-carrier-protein] reductase (n-C14:1) | H+ + NADPH + 3-oxo-cis-myristol-7-eoyl-[acyl-carrier protein] ⇌ NADP + (R)-3-hydroxy-cis-myristol-7-eoyl-[acyl-carrier protein] | cytosol | 1.1.1.100 | NODE_1_349491_350231 | -
3-oxoacyl-[acyl-carrier-protein] reductase (n-C16:1) | H+ + NADPH + 3-oxo-cis-palm-9-eoyl-[acyl-carrier protein] ⇌ NADP + (R)-3-hydroxy-cis-palm-9-eoyl-[acyl-carrier protein] | cytosol | 1.1.1.100 | NODE_1_349491_350231 | -
3-oxoacyl-[acyl-carrier-protein] reductase (n-C18:0) | H+ + NADPH + 3-Oxooctadecanoyl-[acyl-carrier protein] ⇌ NADP + R-3-Hydroxyoctadecanoyl-acyl-carrierprotein- | cytosol | 1.1.1.100 | NODE_1_349491_350231 | -
3-oxoacyl-[acyl-carrier-protein] reductase (n-C18:1) | H+ + NADPH + 3-oxo-cis-vacc-11-enoyl-[acyl-carrier protein] ⇌ NADP + (R)-3-hydroxy-cis-vacc-11-enoyl-[acyl-carrier protein] | cytosol | 1.1.1.100 | NODE_1_349491_350231 | -
enoyl-[acyl-carrier-protein] reductase (NADH) (n-C12:1) | H+ + NADH + trans-3-cis-5-dodecenoyl-[acyl-carrier protein] ⇌ NAD + cis-dodec-5-enoyl-[acyl-carrier protein] | cytosol | 1.3.1.9 | NODE_1_347557_348477 | -
enoyl-[acyl-carrier-protein] reductase (NADH) (n-C14:1) | H+ + NADH + trans-3-cis-7-myristoleoyl-[acyl-carrier protein] ⇌ NAD + Tetradecenoyl-ACP | cytosol | 1.3.1.9 | NODE_1_347557_348477 | -
enoyl-[acyl-carrier-protein] reductase (NADH) (n-C16:1) | H+ + NADH + trans-3-cis-9-palmitoleoyl-[acyl-carrier protein] ⇌ NAD + Hexadecenoyl-ACP | cytosol | 1.3.1.9 | NODE_1_347557_348477 | -
enoyl-[acyl-carrier-protein] reductase (NADH) (n-C18:1) | H+ + NADH + trans-3-cis-11-vacceoyl-[acyl-carrier protein] ⇌ NAD + Octadecenoyl-ACP | cytosol | 1.3.1.9 | NODE_1_347557_348477 | -
fatty-acyl-ACP hydrolase | H2O + Octadecanoyl-ACP → H+ + ACP + ocdca | cytosol | 3.1.2.14 | - | -

Genes: NODE_4_113640_112609, NODE_2_443594_442839, NODE_1_347557_348477, NODE_1_349491_350231, NODE_1_346303_347259, NODE_1_481151_478827

Subsystem: odd iso-branched-chain fatty acid biosynthesis